Thiamine metabolism in Novosphingobium pentaromativorans US6-1
Subsystem of KBase model GCF_000767465.1, a genome-scale metabolic model of Novosphingobium pentaromativorans US6-1. It holds 5 reactions and 4 genes.
The model file names no subsystems; reactions are grouped by the subsystem or pathway that their identifiers have in BiGG, VMH, KEGG or MetaCyc, so a group may be only a fragment of its pathway.

reaction | equation | compartment | EC | gene rule | PMID
ATP:4-amino-5-hydroxymethyl-2-methylpyrimidine 5-phosphotransferase | ATP + Toxopyrimidine <-> ADP + H+ + 4-Amino-5-phosphomethyl-2-methylpyrimidine | cytosol | 2.7.1.49 | JI59_RS10195 | -
ATP:4-amino-2-methyl-5-phosphomethylpyrimidine phosphotransferase | ATP + H+ + 4-Amino-5-phosphomethyl-2-methylpyrimidine <-> ADP + 4-Amino-2-methyl-5-diphosphomethylpyrimidine | cytosol | 2.7.4.7 | JI59_RS10195 | -
2-methyl-4-amino-5-hydroxymethylpyrimidine-diphosphate:4-methyl-5-(2-phosphoethyl)-thiazole 2-methyl-4-aminopyridine-5-methenyltransferase | 4-Methyl-5--2-phosphoethyl-thiazole + 4-Amino-2-methyl-5-diphosphomethylpyrimidine <-> PPi + Thiamine phosphate | cytosol | 2.5.1.3 | JI59_RS02135 | -
ATP:thiamin-phosphate phosphotransferase | ATP + H+ + Thiamine phosphate <-> ADP + TPP | cytosol | 2.7.4.16 | JI59_RS02245 | -
1-Deoxy-D-xylulose-5-phosphate pyruvate-lyase (carboxylating) | Pyruvate + H+ + Glyceraldehyde3-phosphate -> CO2 + 1-deoxy-D-xylulose5-phosphate | cytosol | 2.2.1.7 | JI59_RS10235 | -

Genes: JI59_RS02135, JI59_RS10195, JI59_RS10235, JI59_RS02245